One subsystem of KBase model GCF_000576555.1, a genome-scale metabolic model of Hymenobacter swuensis DY53: 55 reactions and 44 genes.
The model file names no subsystems; reactions are grouped by the subsystem or pathway that their identifiers have in BiGG, VMH, KEGG or MetaCyc, so a group may be only a fragment of its pathway.

1. guanosine-3',5'-bis(diphosphate) 3'-diphosphohydrolase, EC 3.1.7.2
   H2O + Guanosine 3',5'-bis(diphosphate) => PPi + GDP  (cytosol)
   Genes: HSW_RS16010

2. ATP:AMP phosphotransferase, EC 2.7.4.3
   ATP + AMP + H+ <=> 2 ADP  (cytosol)
   Genes: HSW_RS05490

3. AMP phosphoribohydrolase, EC 3.2.2.4
   H2O + AMP <=> ribose-5-phosphate + Adenine  (cytosol)
   Genes: HSW_RS08625

4. Adenine aminohydrolase, EC 3.5.4.2
   H2O + H+ + Adenine => NH3 + HYXN  (cytosol)
   Genes: HSW_RS04605

5. IMP:diphosphate phospho-D-ribosyltransferase, EC 2.4.2.8
   PRPP + HYXN => PPi + H+ + IMP  (cytosol)
   Genes: HSW_RS05485

6. IMP:L-aspartate ligase (GDP-forming), EC 6.3.4.4
   GTP + L-Aspartate + IMP => Phosphate + GDP + 2 H+ + Adenylosuccinate  (cytosol)
   Genes: HSW_RS15995 and HSW_RS21155

7. N6-(1,2-dicarboxyethyl)AMP AMP-lyase (fumarate-forming), EC 4.3.2.2
   Adenylosuccinate <=> AMP + Fumarate  (cytosol)
   Genes: HSW_RS15940

8. 1-(5'-Phosphoribosyl)-5-amino-4-(N-succinocarboxamide)-imidazole AMP-lyase, EC 4.3.2.2
   SAICAR <=> H+ + Fumarate + AICAR  (cytosol)
   Genes: HSW_RS15940

9. 10-Formyltetrahydrofolate:5'-phosphoribosyl-5-amino-4-imidazolecarboxamide formyltransferase, EC 2.1.2.3
   10-Formyltetrahydrofolate + AICAR <=> Tetrahydrofolate + FAICAR  (cytosol)
   Genes: HSW_RS03850

10. IMP 1,2-hydrolase (decyclizing), EC 2.1.2.3, 3.5.4.10
   H2O + IMP <=> FAICAR  (cytosol)
   Genes: HSW_RS03850

11. Inosine 5'-monophosphate phosphohydrolase, EC 3.1.3.5, 3.1.3.99
   H2O + IMP => Phosphate + Inosine  (cytosol)
   Genes: HSW_RS16775 and HSW_RS16780

12. inosine:phosphate alpha-D-ribosyltransferase, EC 2.4.2.1, 2.4.2.15
   Phosphate + Inosine <=> HYXN + Ribose 1-phosphate  (cytosol)
   Genes: HSW_RS06855 and HSW_RS10495

13. hypoxanthine:NAD+ oxidoreductase, EC 1.17.1.4
   H2O + NAD + HYXN <=> NADH + H+ + XAN  (cytosol)
   Genes: (HSW_RS08570 and HSW_RS09720) or HSW_RS05200 or (HSW_RS05205 and HSW_RS07530) or HSW_RS05205

14. xanthine:NAD+ oxidoreductase, EC 1.1.1.204, 1.17.1.4
   H2O + NAD + XAN => NADH + H+ + Urate  (cytosol)
   Genes: (HSW_RS08570 and HSW_RS09720) or (HSW_RS05200 and HSW_RS05205 and HSW_RS07530)

15. XMP:pyrophosphate phosphoribosyltransferase, EC 2.4.2.22, 2.4.2.8
   PRPP + XAN => PPi + H+ + XMP  (cytosol)
   Genes: HSW_RS05485

16. Xanthosine-5'-phosphate:L-glutamine amido-ligase (AMP-forming), EC 6.3.5.2
   H2O + ATP + L-Glutamine + XMP => PPi + AMP + L-Glutamate + 3 H+ + GMP  (cytosol)
   Genes: HSW_RS09325

17. Guanosine 5'-monophosphate phosphohydrolase, EC 3.1.3.5
   H2O + GMP => Phosphate + Guanosine  (cytosol)
   Genes: HSW_RS16775 and HSW_RS16780

18. guanosine:phosphate alpha-D-ribosyltransferase, EC 2.4.2.1, 2.4.2.15
   Phosphate + Guanosine <=> Guanine + Ribose 1-phosphate  (cytosol)
   Genes: HSW_RS06855 and HSW_RS10495

19. GMP:diphosphate 5-phospho-alpha-D-ribosyltransferase, EC 2.4.2.22, 2.4.2.7, 2.4.2.8
   PRPP + Guanine => PPi + H+ + GMP  (cytosol)
   Genes: HSW_RS05485

20. ATP:GMP phosphotransferase, EC 2.7.4.8
   ATP + H+ + GMP <=> ADP + GDP  (cytosol)
   Genes: HSW_RS18930

21. Deoxyguanosine:orthophosphate ribosyltransferase, EC 2.4.2.1, 2.4.2.4
   Phosphate + Deoxyguanosine <=> Guanine + deoxyribose-1-phosphate  (cytosol)
   Genes: HSW_RS06855 and HSW_RS10495

22. Guanine aminohydrolase, EC 3.5.4.3
   H2O + H+ + Guanine => NH3 + XAN  (cytosol)
   Genes: HSW_RS14520

23. Xanthosine:orthophosphate ribosyltransferase, EC 2.4.2.-, 2.4.2.1
   Phosphate + Xanthosine <=> XAN + Ribose 1-phosphate  (cytosol)
   Genes: HSW_RS06855 and HSW_RS10495

24. Adenosine:phosphate alpha-D-ribosyltransferase, EC 2.4.2.1
   Phosphate + Adenosine <=> Adenine + Ribose 1-phosphate  (cytosol)
   Genes: HSW_RS06855 and HSW_RS10495

25. Deoxyadenosine:orthophosphate ribosyltransferase, EC 2.4.2.1
   Phosphate + Deoxyadenosine <=> Adenine + deoxyribose-1-phosphate  (cytosol)
   Genes: HSW_RS06855 and HSW_RS10495

26. Deoxyinosine:orthophosphate ribosyltransferase, EC 2.4.2.1, 2.4.2.4
   Phosphate + Deoxyinosine <=> HYXN + deoxyribose-1-phosphate  (cytosol)
   Genes: HSW_RS06855 and HSW_RS10495

27. Xanthosine 5'-phosphate phosphohydrolase, EC 3.1.3.5
   H2O + XMP => Phosphate + Xanthosine  (cytosol)
   Genes: HSW_RS16775 and HSW_RS16780

28. IMP:NAD+ oxidoreductase, EC 1.1.1.205
   H2O + NAD + IMP <=> NADH + H+ + XMP  (cytosol)
   Genes: HSW_RS18230

29. 1-(5-Phospho-D-ribosyl)-5-amino-4-imidazolecarboxylate carboxy-lyase, EC 4.1.1.21
   H+ + 5'-Phosphoribosyl-4-carboxy-5-aminoimidazole => CO2 + AIR  (cytosol)
   Genes: (HSW_RS06630 and HSW_RS11720 and HSW_RS11725) or HSW_RS11725 or (HSW_RS06630 and HSW_RS11720)

30. 2-(Formamido)-N1-(5-phosphoribosyl)acetamidine cyclo-ligase (ADP-forming), EC 6.3.3.1
   ATP + 5'-Phosphoribosylformylglycinamidine <=> ADP + Phosphate + H+ + AIR  (cytosol)
   Genes: HSW_RS19855

31. rxn04457
   5-Hydroxy-2-oxo-4-ureido-2,5-dihydro-1H-imidazole-5-carboxylate => CO2 + (R)-Allantoin  (cytosol)

32. 5-phosphoribosylamine:diphosphate phospho-alpha-D-ribosyltransferase (glutamate-amidating), EC 2.4.2.14
   H2O + L-Glutamine + PRPP => PPi + L-Glutamate + H+ + 5-Phosphoribosylamine  (cytosol)
   Genes: HSW_RS19860

33. 5-Phospho-D-ribosylamine:glycine ligase (ADP-forming), EC 6.3.4.13
   ATP + Glycine + 5-Phosphoribosylamine => ADP + Phosphate + H+ + GAR  (cytosol)
   Genes: HSW_RS19870

34. 10-Formyltetrahydrofolate:5'-phosphoribosylglycinamide formyltransferase, EC 2.1.2.2
   10-Formyltetrahydrofolate + GAR => H+ + Tetrahydrofolate + N-Formyl-GAR  (cytosol)

35. 5'-Phosphoribosylformylglycinamide:L-glutamine amido-ligase (ADP-forming), EC 6.3.5.3
   H2O + ATP + L-Glutamine + N-Formyl-GAR => ADP + Phosphate + L-Glutamate + H+ + 5'-Phosphoribosylformylglycinamidine  (cytosol)
   Genes: HSW_RS19885 and HSW_RS19890

36. ATP:GDP phosphotransferase, EC 2.7.4.6
   ATP + GDP <=> ADP + GTP  (cytosol)
   Genes: HSW_RS03950

37. Adenosine 5'-monophosphate phosphohydrolase, EC 3.1.3.5
   H2O + AMP => Phosphate + Adenosine  (cytosol)
   Genes: HSW_RS16775 and HSW_RS16780

38. 1-(5-Phosphoribosyl)-5-amino-4-carboxyimidazole:L-aspartate ligase (ADP-forming), EC 6.3.2.6
   ATP + L-Aspartate + 5'-Phosphoribosyl-4-carboxy-5-aminoimidazole => ADP + Phosphate + H+ + SAICAR  (cytosol)
   Genes: HSW_RS19880

39. ATP:IDP phosphotransferase, EC 2.7.4.6
   ATP + IDP <=> ADP + ITP  (cytosol)
   Genes: HSW_RS03950

40. ADPribose ribophosphohydrolase, EC 3.6.1.-, 3.6.1.13, 3.6.1.21
   H2O + ADPribose => AMP + 2 H+ + ribose-5-phosphate  (cytosol)
   Genes: HSW_RS16615

41. 2'-Deoxyadenosine 5'-diphosphate:oxidized-thioredoxin 2'-oxidoreductase, EC 1.17.4.1
   ADP + trdrd => H2O + dADP + trdox  (cytosol)
   Genes: HSW_RS01815 or HSW_RS01800

42. ATP:dAMP phosphotransferase, EC 2.7.4.11, 2.7.4.3
   ATP + H+ + dAMP <=> ADP + dADP  (cytosol)
   Genes: HSW_RS05490

43. ATP:dADP phosphotransferase, EC 2.7.4.6
   ATP + dADP <=> ADP + dATP  (cytosol)
   Genes: HSW_RS03950

44. ATP:sulfate adenylyltransferase, EC 2.7.7.4
   ATP + Sulfate <=> PPi + APS  (cytosol)
   Genes: HSW_RS09435 or HSW_RS09430

45. ATP:GTP 3'-diphosphotransferase, EC 2.7.6.5
   ATP + GTP <=> AMP + 2 H+ + Guanosine 5'-triphosphate,3'-diphosphate  (cytosol)
   Genes: HSW_RS16010

46. ATP diphosphate-lyase (cyclizing; 3',5'-cyclic-AMP-forming), EC 4.6.1.1
   ATP => PPi + H+ + cAMP  (cytosol)
   Genes: HSW_RS05235 or HSW_RS05235

47. Urea amidohydrolase, EC 3.5.1.5
   H2O + 2 H+ + Urea => CO2 + 2 NH3  (cytosol)
   Genes: (HSW_RS04170 and HSW_RS04160) or (HSW_RS04180 and HSW_RS04175)

48. 2'-Deoxyguanosine 5'-diphosphate:oxidized-thioredoxin 2'-oxidoreductase, EC 1.17.4.1
   GDP + trdrd => H2O + dGDP + trdox  (cytosol)
   Genes: HSW_RS01815 or HSW_RS01800

49. ATP:(d)GMP phosphotransferase, EC 2.7.4.12, 2.7.4.8
   ATP + H+ + dGMP <=> ADP + dGDP  (cytosol)
   Genes: HSW_RS18930

50. ATP:dGDP phosphotransferase, EC 2.7.4.6
   ATP + dGDP <=> ADP + dGTP  (cytosol)
   Genes: HSW_RS03950

51. dGTP triphosphohydrolase, EC 3.1.5.1
   H2O + dGTP <=> Deoxyguanosine + Triphosphate  (cytosol)
   Genes: HSW_RS10605

52. ATP:deoxyguanosine 5'-phosphotransferase, EC 2.7.1.113
   ATP + Deoxyguanosine <=> ADP + H+ + dGMP  (cytosol)
   Genes: HSW_RS06125

53. 2'-Deoxyguanosine 5'-monophosphate phosphohydrolase, EC 3.1.3.5
   H2O + dGMP => Phosphate + Deoxyguanosine  (cytosol)
   Genes: HSW_RS16775 and HSW_RS16780

54. ATP:deoxyadenosine 5'-phosphotransferase, EC 2.7.1.76
   ATP + Deoxyadenosine <=> ADP + H+ + dAMP  (cytosol)
   Genes: HSW_RS06125

55. 2'-Deoxyadenosine 5'-monophosphate phosphohydrolase, EC 3.1.3.5
   H2O + dAMP => Phosphate + Deoxyadenosine  (cytosol)
   Genes: HSW_RS16775 and HSW_RS16780

Genes: HSW_RS05485, HSW_RS06855, HSW_RS10495, HSW_RS15940, HSW_RS08570, HSW_RS09720, HSW_RS05200, HSW_RS05205, HSW_RS07530, HSW_RS16010, HSW_RS05490, HSW_RS04605, HSW_RS16775, HSW_RS16780, HSW_RS08625, HSW_RS06630, HSW_RS11720, HSW_RS11725, HSW_RS09325, HSW_RS06125, HSW_RS19860, HSW_RS03950, HSW_RS15995, HSW_RS21155, HSW_RS10605, HSW_RS18930, HSW_RS19880, HSW_RS03850, HSW_RS16615, HSW_RS19870, HSW_RS01815, HSW_RS01800, HSW_RS09435, HSW_RS09430, HSW_RS05235, HSW_RS04170, HSW_RS04160, HSW_RS04180, HSW_RS04175, HSW_RS19855, HSW_RS18230, HSW_RS19885, HSW_RS19890, HSW_RS14520

Subsystem: Purine metabolism